One subsystem of EMBL GEMs Paraprevotella xylaniphila YIT 11841, a genome-scale metabolic model of Paraprevotella xylaniphila YIT 11841: 3 reactions and 3 genes.
The model file names no subsystems; reactions are grouped by the subsystem or pathway that their identifiers have in BiGG, VMH, KEGG or MetaCyc, so a group may be only a fragment of its pathway.

- AMP + Inorganic triphosphate <=> ADP + Diphosphate in the cytosol. Adenylate kinase (Inorganic triphosphate) (EC 2.7.4.3), encoded by E0E47_RS07185 [WP_008630196_1].
- ATP + Ammonium + UTP => ADP + CTP + 2 H+ + Phosphate in the cytosol. CTP synthase  NH3 (EC 6.3.4.2), encoded by E0E47_RS01260 [WP_008626221_1].
- H+ + H2O + 5-Methylcytosine <=> Ammonium + Thymine in the cytosol. 5-Methylcytosine aminohydrolase (EC 3.5.4.1), encoded by E0E47_RS13845 [WP_008629703_1].

Subsystem: Nucleotide Metabolism